molybdopterin biosynthesis in Faecalibacterium taiwanense
Subsystem of faecalibacterium_taiwanense (brovolia/bacmodel), a genome-scale metabolic model of Faecalibacterium taiwanense. It holds 3 reactions and 4 genes.

1. GTP 8,9-lyase (cyclic pyranopterin monophosphate-forming) (rxn16231_c0), EC 4.1.99.22
   H2O + GTP => PPi + H+ + 8-amino-2,12,12-trihydroxy-4,4a,5a,6,9,10,11,11a,12,12a-decahydro-[1,3,2]dioxaphosphinino[4',5':5,6]pyrano[3,2-g]pteridine 2-oxide  (cytosol)
   Genes: scaffold4_size319973_27

2. RXN-9787 (rxn25837_c0), EC 2.8.1.7
   L-Cysteine + a [ThiI sulfur-carrier protein]-L-cysteine => L-Alanine + a ThiI persulfide  (cytosol)
   Genes: scaffold1_size448814_252 or scaffold2_size492260_341 or scaffold5_size311984_100

3. RXN-9788 (rxn25838_c0), EC 2.8.1.7
   2 Reducedferredoxin + a ThiI persulfide + Adenylated-ThiS-Proteins => AMP + 2 Oxidizedferredoxin + a [ThiI sulfur-carrier protein]-L-cysteine + C-terminal Gly-NH-CH(2)-C(O)SH residue  (cytosol)
   Genes: scaffold1_size448814_252 or scaffold2_size492260_341 or scaffold5_size311984_100